filtered-Reactions.tbl (DriesClose/Validation-PaRMMoSaHN): adenine and adenosine salvage II
Organism: an organism or community that the file does not name
4 reactions and 2 genes.

1. AMP:diphosphate phospho-D-ribosyltransferase (rxn00139_c0), EC 2.4.2.7
   PRPP + Adenine -> PPi + H+ + AMP  (cytosol)
   Genes: HFBJIN_08340

2. GMP:diphosphate 5-phospho-alpha-D-ribosyltransferase (rxn00915_c0), EC 2.4.2.22
   PRPP + Guanine -> PPi + H+ + GMP  (cytosol)
   Genes: HFBJIN_08340 or HFBJIN_12635

3. 1-(5'-Phosphoribosyl)-5-amino-4-imidazolecarboxamide:pyrophosphate phosphoribosyltransferase (rxn03039_c0), EC 2.4.2.7
   PRPP + 5-Amino-4-imidazolecarboxyamide -> PPi + H+ + AICAR  (cytosol)
   Genes: HFBJIN_08340

4. adenine phosphoribosyltransferase (rxn12778_c0), EC 2.4.2.7
   PPi + H+ + AICAR <-> PRPP + C04051  (cytosol)
   Genes: HFBJIN_08340

Genes: HFBJIN_08340, HFBJIN_12635